455434.6 (emmamglass/Bacterial_Pathogens_GENRE_Database): Exchange and demand reactions
Organism: Treponema pallidum subsp. pallidum SS14
46 reactions.

Boundary reactions, extracellular, both ways: 3-Methyl-2-oxobutanoate; Phosphatidylethanolamine; Cl-; Episterol; Dethiobiotin; TPP; Ca2+; Mg; Na+; Co3+; L-met-L-ala; Mn2+; Sulfite; FADH2; Fe2+; Deoxyinosine; 3MOP; hexacosanoate; K+; L-Histidine; H2O; H+; mql7; L-Alanine; L-Arginine; L-Asparagine; L-Aspartate; L-Cysteine; L-Glutamine; L-Glutamate; Glycine; L-Isoleucine; L-Leucine; L-Lysine; L-Methionine; L-Phenylalanine; L-Proline; L-Serine; L-Threonine; L-Tryptophan; L-Tyrosine; L-Valine; D-Glucose; Co2+; Campesterol.
Boundary reactions, cytosol, leaves the system: Biomass.